Cardiolipin Biosynthesis CL(10:0/15:0/15:0/i-21:0) (SMP0177825, PW179517)

Organism: Homo sapiens
Category: Metabolite Pathway / Metabolic

Reactions among these elements:
1. Dihydroxyacetone phosphate + NADH => Glycerol 3-phosphate + NAD; enzyme: Glycerol-3-phosphate dehydrogenase [NAD(+)], cytoplasmic (GPD1)
2. Decanoyl-CoA + Glycerol 3-phosphate => Coenzyme A + LysoPA(10:0/0:0); enzyme: Glycerol-3-phosphate acyltransferase (GPAM), glycerol-3-phosphate acyltransferase
3. LysoPA(10:0/0:0) + Pentadecanoyl-CoA => Coenzyme A + PA(10:0/15:0); enzyme: 1-Acyl-sn-glycerol-3-phosphate acyltransferase epsilon

Proteins:
Glycerol-3-phosphate dehydrogenase [NAD(+)], cytoplasmic (GPD1, P21695); 1-Acyl-sn-glycerol-3-phosphate acyltransferase epsilon (AGPAT5, Q9NUQ2); Phosphatidate cytidylyltransferase 2 (CDS2, O95674); CDP-diacylglycerol--glycerol-3-phosphate 3-phosphatidyltransferase, mitochondrial (PGS1, Q32NB8); Phosphatidylglycerophosphatase and protein-tyrosine phosphatase 1 (PTPMT1, Q8WUK0); Cardiolipin synthase (CRLS1, Q9UJA2); Glycerol-3-phosphate acyltransferase

Genes in the diagram:
GPAM

Metabolites:
CDP-DG(10:0/15:0); Coenzyme A; Cytidine monophosphate; Cytidine triphosphate; Decanoyl-CoA; Dihydroxyacetone phosphate; Glycerol 3-phosphate; Hydrogen Ion; LysoPA(10:0/0:0); NAD; NADH; PA(10:0/15:0); Pentadecanoyl-CoA; PG(16:0/16:0); PGP(10:0/15:0); Phosphate; Pyrophosphate; Water

Summary:
Cardiolipin (CL) is an important component of the inner mitochondrial membrane where it constitutes about 20% of the total lipid composition. It is essential for the optimal function of numerous enzymes that are involved in mitochondrial energy metabolism (Wikipedia). Cardiolipin biosynthesis occurs mainly in the mitochondria, but there also exists an alternative synthesis route for CDP-diacylglycerol that takes place in the endoplasmic reticulum. This second route may supplement this pathway. All membrane-localized enzymes are coloured dark green in the image. First, dihydroxyacetone phosphate (or glycerone phosphate) from glycolysis is used by the cytosolic enzyme glycerol-3-phosphate dehydrogenase [NAD(+)] to synthesize sn-glycerol 3-phosphate. Second, the mitochondrial outer membrane enzyme glycerol-3-phosphate acyltransferase esterifies an acyl-group to the sn-1 position of sn-glycerol 3-phosphate to form 1-acyl-sn-glycerol 3-phosphate (lysophosphatidic acid or LPA). Third, the enzyme 1-acyl-sn-glycerol-3-phosphate acyltransferase converts LPA into phosphatidic acid (PA or 1,2-diacyl-sn-glycerol 3-phosphate) by esterifying an acyl-group to the sn-2 position of the glycerol backbone. PA is then transferred to the inner mitochondrial membrane to continue cardiolipin synthesis. Fourth, magnesium-dependent phosphatidate cytidylyltransferase catalyzes the conversion of PA into CDP-diacylglycerol. Fifth, CDP-diacylglycerol--glycerol-3-phosphate 3-phosphatidyltransferase synthesizes phosphatidylglycerophosphate (PGP). Sixth, phosphatidylglycerophosphatase and protein-tyrosine phosphatase dephosphorylates PGP to form phosphatidylglycerol (PG). Last, cardiolipin synthase catalyzes the synthesis of cardiolipin by transferring a phosphatidyl group from a second CDP-diacylglycerol to PG. It requires a divalent metal cation cofactor.

References:
PMID 16678169, PMID 21173190, PMID 22409430, PMID 18238778, PMID 24549054, PMID 7772607, PMID 14702039, PMID 17974005